Maribacter_algarum (AuReMe/HoloInteract): pentose phosphate pathway (oxidative branch) I
Organism: Maribacter algarum (ex Zhang et al. 2020)
3 reactions and 3 genes.

- D-glucopyranose 6-phosphate + NADP+ -> 6-phospho D-glucono-1,5-lactone + NADPH + H+ in the cytosol. glucose-6-phosphate dehydrogenase, encoded by FEE95_RS17465.
- 6-phospho D-glucono-1,5-lactone + H2O -> H+ + D-gluconate 6-phosphate in the cytosol. 6-phosphogluconolactonase, encoded by FEE95_RS17460.
- D-gluconate 6-phosphate + NADP+ -> D-ribulose 5-phosphate + CO2 + NADPH in the cytosol. NADP-dependent phosphogluconate dehydrogenase, encoded by FEE95_RS17470.